Purine metabolism in Ligilactobacillus ruminis ATCC 27782
Subsystem of KBase model GCF_000224985.1, a genome-scale metabolic model of Ligilactobacillus ruminis ATCC 27782. It holds 38 reactions and 37 genes.
The model file names no subsystems; reactions are grouped by the subsystem or pathway that their identifiers have in BiGG, VMH, KEGG or MetaCyc, so a group may be only a fragment of its pathway.

1. ATP:AMP phosphotransferase (rxn00097_c0), EC 2.7.4.3
   ATP + AMP + H+ ⇌ 2 ADP  (cytosol)
   Genes: LRC_RS01575
   KEGG R00127

2. 1-(5-Phospho-D-ribosyl)-5-amino-4-imidazolecarboxylate carboxy-lyase (rxn02938_c0), EC 4.1.1.21
   H+ + 5'-Phosphoribosyl-4-carboxy-5-aminoimidazole → CO2 + AIR  (cytosol)
   Genes: (LRC_RS02695 and purK [LRC_RS05970] and purE [LRC_RS05975]) or (LRC_RS02695 and purK [LRC_RS05970]) or purE [LRC_RS05975]
   KEGG R04209

3. 2-(Formamido)-N1-(5-phosphoribosyl)acetamidine cyclo-ligase (ADP-forming) (rxn02937_c0), EC 6.3.3.1
   ATP + 5'-Phosphoribosylformylglycinamidine ⇌ ADP + Phosphate + H+ + AIR  (cytosol)
   Genes: purM [LRC_RS05925]
   KEGG R04208

4. 2'-Deoxyguanosine 5'-triphosphate:oxydized-thioredoxin 2'-oxidoreductase (rxn05234_c0), EC 1.17.4.2
   GTP + trdrd → H2O + dGTP + trdox  (cytosol)
   Genes: nrdD [LRC_RS04155]
   KEGG R02020

5. dGTP triphosphohydrolase (rxn01352_c0), EC 3.1.5.1
   H2O + dGTP ⇌ Deoxyguanosine + Triphosphate  (cytosol)
   Genes: LRC_RS02575
   KEGG R01856

6. ATP:deoxyguanosine 5'-phosphotransferase (rxn01444_c0), EC 2.7.1.113
   ATP + Deoxyguanosine ⇌ ADP + H+ + dGMP  (cytosol)
   Genes: LRC_RS05980 and LRC_RS00290
   KEGG R01967

7. ATP:(d)GMP phosphotransferase (rxn01509_c0), EC 2.7.4.12, 2.7.4.8
   ATP + H+ + dGMP ⇌ ADP + dGDP  (cytosol)
   Genes: LRC_RS00955 and gmk [LRC_RS06400]
   KEGG R02090

8. rxn04457 (rxn04457_c0)
   5-Hydroxy-2-oxo-4-ureido-2,5-dihydro-1H-imidazole-5-carboxylate → CO2 + (R)-Allantoin  (cytosol)
   KEGG R06605

9. Adenosine ribohydrolase (rxn00927_c0), EC 3.2.2.1, 3.2.2.7, 3.2.2.8
   H2O + Adenosine ⇌ D-Ribose + Adenine  (cytosol)
   Genes: LRC_RS06140 and LRC_RS09865 and rihC [LRC_RS01400]
   KEGG R01245

10. Xanthosine ribohydrolase (rxn01545_c0), EC 3.2.2.1, 3.2.2.8
   H2O + Xanthosine ⇌ D-Ribose + XAN  (cytosol)
   Genes: LRC_RS06140 and LRC_RS09865 and rihC [LRC_RS01400]
   KEGG R02143

11. Inosine ribohydrolase (rxn01299_c0), EC 3.2.2.1, 3.2.2.2, 3.2.2.8
   H2O + Inosine ⇌ D-Ribose + HYXN  (cytosol)
   Genes: LRC_RS06140 and LRC_RS09865 and rihC [LRC_RS01400]
   KEGG R01770

12. Guanosine ribohydrolase (rxn01226_c0), EC 3.2.2.1, 3.2.2.8
   H2O + Guanosine ⇌ D-Ribose + Guanine  (cytosol)
   Genes: LRC_RS06140 and LRC_RS09865 and rihC [LRC_RS01400]
   KEGG R01677

13. GMP:diphosphate 5-phospho-alpha-D-ribosyltransferase (rxn00915_c0), EC 2.4.2.22, 2.4.2.7, 2.4.2.8
   PRPP + Guanine → PPi + H+ + GMP  (cytosol)
   Genes: hpt [LRC_RS01875]
   KEGG R01229

14. inosine-5'-phosphate:NADP+ oxidoreductase (aminating) (rxn00837_c0), EC 1.6.6.8, 1.7.1.7
   NADPH + 2 H+ + GMP → NADP + NH3 + IMP  (cytosol)
   Genes: LRC_RS04235
   KEGG R01134

15. IMP:L-aspartate ligase (GDP-forming) (rxn00838_c0), EC 6.3.4.4
   GTP + L-Aspartate + IMP → Phosphate + GDP + 2 H+ + Adenylosuccinate  (cytosol)
   Genes: LRC_RS00165
   KEGG R01135

16. N6-(1,2-dicarboxyethyl)AMP AMP-lyase (fumarate-forming) (rxn00800_c0), EC 4.3.2.2
   Adenylosuccinate ⇌ AMP + Fumarate  (cytosol)
   Genes: purB [LRC_RS05965]
   KEGG R01083

17. 1-(5'-Phosphoribosyl)-5-amino-4-(N-succinocarboxamide)-imidazole AMP-lyase (rxn03136_c0), EC 4.3.2.2
   SAICAR ⇌ H+ + Fumarate + AICAR  (cytosol)
   Genes: purB [LRC_RS05965]
   KEGG R04559

18. 10-Formyltetrahydrofolate:5'-phosphoribosyl-5-amino-4-imidazolecarboxamide formyltransferase (rxn03137_c0), EC 2.1.2.3
   10-Formyltetrahydrofolate + AICAR ⇌ Tetrahydrofolate + FAICAR  (cytosol)
   Genes: purH [LRC_RS05915]
   KEGG R04560

19. 10-Formyltetrahydrofolate:5'-phosphoribosylglycinamide formyltransferase (rxn03004_c0), EC 2.1.2.2
   10-Formyltetrahydrofolate + GAR ⇌ H+ + Tetrahydrofolate + N-Formyl-GAR  (cytosol)
   Genes: purN [LRC_RS05920]
   KEGG R04325

20. 5'-Phosphoribosylformylglycinamide:L-glutamine amido-ligase (ADP-forming) (rxn03084_c0), EC 6.3.5.3
   H2O + ATP + L-Glutamine + N-Formyl-GAR → ADP + Phosphate + L-Glutamate + H+ + 5'-Phosphoribosylformylglycinamidine  (cytosol)
   Genes: purQ [LRC_RS05940] and purS [LRC_RS05945] and purL [LRC_RS05935]
   KEGG R04463

21. IMP 1,2-hydrolase (decyclizing) (rxn00832_c0), EC 2.1.2.3, 3.5.4.10
   H2O + IMP ⇌ FAICAR  (cytosol)
   Genes: purH [LRC_RS05915]
   KEGG R01127

22. IMP:NAD+ oxidoreductase (rxn00834_c0), EC 1.1.1.205
   H2O + NAD + IMP ⇌ NADH + H+ + XMP  (cytosol)
   Genes: guaB [LRC_RS08510]
   KEGG R01130

23. Xanthosine-5'-phosphate:L-glutamine amido-ligase (AMP-forming) (rxn00917_c0), EC 6.3.5.2
   H2O + ATP + L-Glutamine + XMP → PPi + AMP + L-Glutamate + 3 H+ + GMP  (cytosol)
   Genes: guaA [LRC_RS09350]
   KEGG R01231

24. ATP:GMP phosphotransferase (rxn00239_c0), EC 2.7.4.8
   ATP + H+ + GMP ⇌ ADP + GDP  (cytosol)
   Genes: LRC_RS00955 and gmk [LRC_RS06400]
   KEGG R00332

25. IMP:diphosphate phospho-D-ribosyltransferase (rxn00836_c0), EC 2.4.2.8
   PRPP + HYXN → PPi + H+ + IMP  (cytosol)
   Genes: hpt [LRC_RS01875]
   KEGG R01132

26. XMP:pyrophosphate phosphoribosyltransferase (rxn01544_c0), EC 2.4.2.22, 2.4.2.8
   PRPP + XAN → PPi + H+ + XMP  (cytosol)
   Genes: hpt [LRC_RS01875] or LRC_RS02685
   KEGG R02142

27. AMP:diphosphate phospho-D-ribosyltransferase (rxn00139_c0), EC 2.4.2.7, 2.4.2.8
   PRPP + Adenine → PPi + AMP + H+  (cytosol)
   Genes: LRC_RS05565
   KEGG R00190

28. 5-phosphoribosylamine:diphosphate phospho-alpha-D-ribosyltransferase (glutamate-amidating) (rxn00790_c0), EC 2.4.2.14
   H2O + L-Glutamine + PRPP → PPi + L-Glutamate + H+ + 5-Phosphoribosylamine  (cytosol)
   Genes: purF [LRC_RS05930]
   KEGG R01072

29. 5-Phospho-D-ribosylamine:glycine ligase (ADP-forming) (rxn02895_c0), EC 6.3.4.13
   ATP + Glycine + 5-Phosphoribosylamine → ADP + Phosphate + H+ + GAR  (cytosol)
   Genes: purD [LRC_RS05910]
   KEGG R04144

30. 1-(5-Phosphoribosyl)-5-amino-4-carboxyimidazole:L-aspartate ligase (ADP-forming) (rxn03147_c0), EC 6.3.2.6
   ATP + L-Aspartate + 5'-Phosphoribosyl-4-carboxy-5-aminoimidazole → ADP + Phosphate + H+ + SAICAR  (cytosol)
   Genes: purC [LRC_RS05950]
   KEGG R04591

31. ADPribose ribophosphohydrolase (rxn00775_c0), EC 3.6.1.-, 3.6.1.13, 3.6.1.21
   H2O + ADPribose → AMP + 2 H+ + ribose-5-phosphate  (cytosol)
   Genes: LRC_RS06680
   KEGG R01054_C00117xC03736

32. ATP:deoxyadenosine 5'-phosphotransferase (rxn01508_c0), EC 2.7.1.76
   ATP + Deoxyadenosine ⇌ ADP + H+ + dAMP  (cytosol)
   Genes: LRC_RS05980 and LRC_RS00290
   KEGG R02089

33. ATP:dAMP phosphotransferase (rxn01127_c0), EC 2.7.4.11, 2.7.4.3
   ATP + H+ + dAMP ⇌ ADP + dADP  (cytosol)
   Genes: LRC_RS01575
   KEGG R01547

34. 2'-Deoxyadenosine 5'-diphosphate:oxidized-thioredoxin 2'-oxidoreductase (rxn05231_c0), EC 1.17.4.1
   ADP + trdrd → H2O + dADP + trdox  (cytosol)
   Genes: nrdE [LRC_RS08065] and nrdI [LRC_RS08070] and nrdF [LRC_RS08060]
   KEGG R02017

35. ATP:GTP 3'-diphosphotransferase (rxn00303_c0), EC 2.7.6.5
   ATP + GTP ⇌ AMP + 2 H+ + Guanosine 5'-triphosphate,3'-diphosphate  (cytosol)
   Genes: LRC_RS06115 or yjbM [LRC_RS04195]
   KEGG R00429

36. ATP diphosphate-lyase (cyclizing; 3',5'-cyclic-AMP-forming) (rxn00065_c0), EC 4.6.1.1
   ATP → PPi + H+ + cAMP  (cytosol)
   Genes: LRC_RS09980 or LRC_RS09980
   KEGG R00089

37. 2'-Deoxyguanosine 5'-diphosphate:oxidized-thioredoxin 2'-oxidoreductase (rxn05233_c0), EC 1.17.4.1
   GDP + trdrd → H2O + dGDP + trdox  (cytosol)
   Genes: nrdE [LRC_RS08065] and nrdI [LRC_RS08070] and nrdF [LRC_RS08060]
   KEGG R02019

38. 2'-Deoxyadenosine 5'-triphosphate:oxydized-thioredoxin 2'-oxidoreductase (rxn05232_c0), EC 1.17.4.2
   ATP + trdrd → H2O + dATP + trdox  (cytosol)
   Genes: nrdD [LRC_RS04155]
   KEGG R02014

Genes: hpt, purB, LRC_RS04235, LRC_RS01575, LRC_RS02695, purK, purE, guaA, nrdD, LRC_RS05980, LRC_RS00290, LRC_RS06140, LRC_RS09865, rihC, LRC_RS05565, purF, LRC_RS00165, LRC_RS02575, LRC_RS00955, gmk, purC, LRC_RS02685, purH, LRC_RS06680, purD, nrdE, nrdI, nrdF, LRC_RS06115, yjbM, LRC_RS09980, purM, guaB, purQ, purS, purL, purN